AGORA 1.03 Listeria grayi DSM 20601: NAD metabolism
Organism: Listeria grayi DSM 20601
9 reactions and 8 genes.

1. NAD Kinase, EC 2.7.1.23
   ATP + NAD+ -> ADP + H+ + NADP+  (cytosol)
   Genes: 525367.9.peg.294 or 525367.9.peg.979

2. NAD kinase (dTTP), EC 2.7.1.23
   dTTP + NAD+ -> dTDP + H+ + NADP+  (cytosol)
   Genes: 525367.9.peg.294 or 525367.9.peg.979

3. Purine-Nucleoside Phosphorylase, EC 2.4.2, 2.4.2.1
   phosphate + N-Ribosylnicotinamide <-> H+ + Nicotinamide + alpha-D-Ribose 1-phosphate  (cytosol)
   Genes: 525367.9.peg.1039 or 525367.9.peg.1691

4. nicotinamidase, EC 3.5.1.19
   H2O + Nicotinamide -> Nicotinate + Ammonium  (cytosol)
   Genes: 525367.9.peg.2145

5. NAPRTase, EC 2.4.2.11
   H+ + Nicotinate + 5-Phospho-alpha-D-ribose 1-diphosphate -> Nicotinate D-ribonucleotide + Diphosphate  (cytosol)
   Genes: 525367.9.peg.94

6. Nicotinate-Nucleotide Adenylyltransferase, EC 2.7.7.1, 2.7.7.18
   ATP + H+ + Nicotinate D-ribonucleotide -> Deamino-NAD+ + Diphosphate  (cytosol)
   Genes: 525367.9.peg.415

7. NAD synthase (nh3), EC 6.3.1.5, 6.3.5.1
   ATP + Deamino-NAD+ + Ammonium -> AMP + H+ + NAD+ + Diphosphate  (cytosol)
   Genes: 525367.9.peg.95

8. NAD Synthase (Glutamine-Hydrolysing), EC 6.3.5.1
   ATP + Deamino-NAD+ + L-glutamine + H2O -> AMP + L-glutamate(1-) + H+ + NAD+ + Diphosphate  (cytosol)

9. nucleotide phosphatase, EC 2.4.2.1
   H+ + Nicotinate + alpha-D-Ribose 1-phosphate <-> Nicotinate D-ribonucleoside + phosphate  (cytosol)
   Genes: 525367.9.peg.1039 or 525367.9.peg.1691

Genes: 525367.9.peg.294, 525367.9.peg.979, 525367.9.peg.95, 525367.9.peg.94, 525367.9.peg.2145, 525367.9.peg.415, 525367.9.peg.1039, 525367.9.peg.1691